One subsystem of Path2Models BMID000000140637, a genome-scale metabolic model of Flavobacterium johnsoniae (strain ATCC 17061 / DSM 2064 / UW101): 10 reactions and 20 genes.
The model assigns no subsystems; reactions are grouped by the KEGG pathway of their KEGG reaction, so a group may be only a fragment of its pathway. Arrows are two-way because the pipeline did not curate directions.

reaction | equation | compartment | EC | gene rule | PMID
5,10-Methylenetetrahydrofolate:glycine hydroxymethyltransferase | (6R)-5,10-methylenetetrahydrofolate + H2O + glycine ⇌ L-serine + (6S)-5,6,7,8-tetrahydrofolate | intracellular | 2.1.2.1 | glyA [Fjoh_3410] or gcvT [Fjoh_2562] or gcvT [Fjoh_4451] or MetaCyc_GIXN_3476_MONOMER | -
(5-Glutamyl)-peptide:amino-acid 5-glutamyltransferase | H2O + gamma-Glutamyl-beta-cyanoalanine ⇌ H(+) + 3-cyano-L-alaninate + L-glutamate | intracellular | 2.3.2.2 | ggt [Fjoh_4506] | -
gamma-Glutamyl-beta-aminopropiononitrile amidohydrolase | H2O + gamma-glutamyl-beta-aminopropiononitrile ⇌ β-aminopropionitrile + L-glutamate | intracellular | 2.3.2.2 | ggt [Fjoh_4506] | -
RXN-5341.c | H2O + linamarin ⇌ beta-D-glucose + 2-hydroxy-2-methylpropanenitrile | intracellular | 3.2.1.21 | FJOH_RS04050 [Fjoh_0775] or FJOH_RS08110 [Fjoh_1564] or FJOH_RS08125 [Fjoh_1567] or FJOH_RS10635 [Fjoh_2042] or FJOH_RS17545 [Fjoh_3389] or bglX [Fjoh_3521] or xyl3A [Fjoh_3874] or FJOH_RS20105 [Fjoh_3883] or FJOH_RS25085 [Fjoh_4857] or MetaCyc_GIXN_3940_MONOMER or MetaCyc_GIXN_4936_MONOMER | -
RXN-9674.c | beta-D-glucose + (2R)-2-hydroxy-2-methylbutanenitrile ⇌ lotaustralin + H2O | intracellular | 3.2.1.21 | FJOH_RS04050 [Fjoh_0775] or FJOH_RS08110 [Fjoh_1564] or FJOH_RS08125 [Fjoh_1567] or FJOH_RS10635 [Fjoh_2042] or FJOH_RS17545 [Fjoh_3389] or bglX [Fjoh_3521] or xyl3A [Fjoh_3874] or FJOH_RS20105 [Fjoh_3883] or FJOH_RS25085 [Fjoh_4857] or MetaCyc_GIXN_3940_MONOMER or MetaCyc_GIXN_4936_MONOMER | -
RXN-9588.c | H2O + dhurrin ⇌ beta-D-glucose + (S)-4-hydroxymandelonitrile | intracellular | 3.2.1.-, 3.2.1.21 | FJOH_RS04050 [Fjoh_0775] or FJOH_RS08110 [Fjoh_1564] or FJOH_RS08125 [Fjoh_1567] or FJOH_RS10635 [Fjoh_2042] or FJOH_RS17545 [Fjoh_3389] or bglX [Fjoh_3521] or xyl3A [Fjoh_3874] or FJOH_RS20105 [Fjoh_3883] or FJOH_RS25085 [Fjoh_4857] | -
amygdalin beta-glucosidase | H2O + (R)-amygdalin ⇌ (R)-prunasin + D-glucopyranose | intracellular | 3.2.1.117, 3.2.1.21 | FJOH_RS04050 [Fjoh_0775] or FJOH_RS08110 [Fjoh_1564] or FJOH_RS08125 [Fjoh_1567] or FJOH_RS10635 [Fjoh_2042] or FJOH_RS17545 [Fjoh_3389] or bglX [Fjoh_3521] or xyl3A [Fjoh_3874] or FJOH_RS20105 [Fjoh_3883] or FJOH_RS25085 [Fjoh_4857] | -
(R)-Prunasin beta-D-glucohydrolase | H2O + (R)-prunasin ⇌ mandelonitrile + D-glucopyranose | intracellular | 3.2.1.118, 3.2.1.21 | FJOH_RS04050 [Fjoh_0775] or FJOH_RS08110 [Fjoh_1564] or FJOH_RS08125 [Fjoh_1567] or FJOH_RS10635 [Fjoh_2042] or FJOH_RS17545 [Fjoh_3389] or bglX [Fjoh_3521] or xyl3A [Fjoh_3874] or FJOH_RS20105 [Fjoh_3883] or FJOH_RS25085 [Fjoh_4857] | -
L-Asparagine amidohydrolase | NH4(+) + L-aspartate(1-) ⇌ L-asparagine zwitterion + H2O | intracellular | 3.5.1.1, 3.5.1.38, 3.5.5.4 | FJOH_RS06650 [Fjoh_1280] or asnB [Fjoh_2251] or asnB [Fjoh_2252] or MetaCyc_GIXN_1305_MONOMER | -
L-aspartate:ammonia ligase (AMP-forming) | H(+) + diphosphate(3-) + AMP + L-asparagine zwitterion ⇌ NH4(+) + ATP + L-aspartate(1-) | intracellular | 6.3.1.1, 6.3.5.4 | FJOH_RS06650 [Fjoh_1280] or asnB [Fjoh_2251] or asnB [Fjoh_2252] or MetaCyc_GIXN_2308_MONOMER or MetaCyc_GIXN_2309_MONOMER | -

Genes: FJOH_RS06650, asnB, MetaCyc_GIXN_1305_MONOMER, glyA, gcvT, MetaCyc_GIXN_3476_MONOMER, ggt, FJOH_RS04050, FJOH_RS08110, FJOH_RS08125, FJOH_RS10635, FJOH_RS17545, bglX, xyl3A, FJOH_RS20105, FJOH_RS25085, MetaCyc_GIXN_3940_MONOMER, MetaCyc_GIXN_4936_MONOMER, MetaCyc_GIXN_2308_MONOMER, MetaCyc_GIXN_2309_MONOMER

Subsystem: Cyanoamino acid metabolism